One subsystem of iEcHS_1320 (pascalaldo/bigg_models_data), a genome-scale metabolic model of an organism or community that the file does not name: 14 reactions and 25 genes.

1. alanyl aminopeptidase (cys-gly), EC 3.4.11.1, 3.4.11.2, 3.4.11.23
   H2O + Cys-Gly -> L-Cysteine + Glycine  (cytosol)
   Genes: EcHS_A0264 or EcHS_A1041 or EcHS_A4516 or EcHS_A2674

2. Cysteine Desulfhydrase, EC 4.4.1.1, 4.4.1.28, 4.4.1.8
   L-Cysteine + H2O -> Pyruvate + Hydrogen sulfide + Ammonium  (cytosol)
   Genes: EcHS_A3922 or EcHS_A3186

3. cysteine synthase, EC 2.5.1.47, 2.5.1.65
   Hydrogen sulfide + O-Acetyl-L-serine -> L-Cysteine + Acetate + H+  (cytosol)
   Genes: EcHS_A2549 or EcHS_A2557

4. D-cysteine desulfhydrase, EC 4.4.1.15
   H2O + D-Cysteine -> Pyruvate + Hydrogen sulfide + Ammonium  (cytosol)
   Genes: EcHS_A2018

5. L-cysteine sulfinic acid desulfurase, EC 4.1.1.12, 4.4.1.1
   3-Sulfino-L-alanine + 2 H+ -> sulfur dioxide + L-Alanine  (cytosol)
   Genes: EcHS_A2954

6. 3-mercaptopyruvate sulfurtransferase, EC 2.8.1.2
   Hydrogen cyanide + Mercaptopyruvate -> Pyruvate + Thiocyanate + H+  (cytosol)
   Genes: EcHS_A2672

7. Sulfate adenyltransferase, EC 2.7.7.4
   Sulfate + H2O + GTP + ATP -> Adenosine 5'-phosphosulfate + Phosphate + Diphosphate + GDP  (cytosol)
   Genes: EcHS_A2889 and EcHS_A2890

8. adenylyl-sulfate kinase, EC 2.7.1.25
   Adenosine 5'-phosphosulfate + ATP -> ADP + 3'-Phosphoadenylyl sulfate + H+  (cytosol)
   Genes: EcHS_A2888

9. phosphoadenylyl-sulfate reductase (thioredoxin), EC 1.8.4.8
   Reduced thioredoxin + 3'-Phosphoadenylyl sulfate -> Sulfite + Adenosine 3',5'-bisphosphate + Oxidized thioredoxin + 2 H+  (cytosol)
   Genes: (EcHS_A2902 and EcHS_A2739) or (EcHS_A2902 and EcHS_A3997)

10. 3',5'-bisphosphate nucleotidase, EC 3.1.3.7, 3.1.3.97
   H2O + Adenosine 3',5'-bisphosphate -> AMP + Phosphate  (cytosol)
   Genes: EcHS_A4468

11. sulfite reductase (NADPH2)
   3 NADPH + Sulfite + 5 H+ -> Hydrogen sulfide + 3 H2O + 3 NADP+  (cytosol)
   Genes: EcHS_A2903 and EcHS_A2904

12. phosphoadenylyl-sulfate reductase (glutaredoxin), EC 1.8.4.8
   glutaredoxin (reduced) + 3'-Phosphoadenylyl sulfate -> glutaredoxin (oxidized) + Sulfite + Adenosine 3',5'-bisphosphate + 2 H+  (cytosol)
   Genes: (EcHS_A2902 and EcHS_A0952) or (EcHS_A2902 and EcHS_A1187) or (EcHS_A2902 and EcHS_A1732) or (EcHS_A2902 and EcHS_A3822)

13. serine O-acetyltransferase, EC 2.3.1.30
   Acetyl-CoA + L-Serine <-> CoA + O-Acetyl-L-serine  (cytosol)
   Genes: EcHS_A3819

14. S-sulfo-L-cysteine sulfite lyase
   2 Reduced glutathione + S-Sulfo-L-cysteine -> L-Cysteine + Oxidized glutathione + Sulfite + H+  (cytosol)

Genes: EcHS_A2888, EcHS_A0264, EcHS_A1041, EcHS_A4516, EcHS_A2674, EcHS_A4468, EcHS_A2018, EcHS_A3922, EcHS_A3186, EcHS_A2549, EcHS_A2557, EcHS_A2954, EcHS_A2672, EcHS_A2902, EcHS_A2739, EcHS_A3997, EcHS_A0952, EcHS_A1187, EcHS_A1732, EcHS_A3822, EcHS_A2889, EcHS_A2890, EcHS_A3819, EcHS_A2903, EcHS_A2904

Subsystem: Cysteine Metabolism